Path2Models BMID000000140897: Alanine, aspartate and glutamate metabolism
Organism: Staphylococcus aureus subsp. aureus USA300_FPR3757
26 reactions and 23 genes.
The model assigns no subsystems; reactions are grouped by the KEGG pathway of their KEGG reaction, so a group may be only a fragment of its pathway. Arrows are two-way because the pipeline did not curate directions.

1. 5-phosphoribosylamine:diphosphate phospho-alpha-D-ribosyltransferase (glutamate-amidating), EC 2.4.2.14
   H2O + L-glutamine zwitterion + 5-phosphoribosyl diphosphate <-> diphosphate(3-) + 5-phosphonato-D-ribosylaminium(1-) + L-glutamate  (intracellular)
   Genes: SAUSA300_0972

2. hydrogen-carbonate:L-glutamine amido-ligase (ADP-forming, carbamate-phosphorylating), EC 6.3.5.5
   H2O + 2 ATP + L-glutamine zwitterion + bicarbonate <-> 2 H(+) + carbamoyl phosphate(2-) + 2 ADP + L-glutamate + phosphate  (intracellular)
   Genes: SAUSA300_1095 or SAUSA300_1096

3. carbamoyl-phosphate:L-aspartate carbamoyltransferase, EC 2.1.3.2
   H(+) + N-carbamoyl-L-aspartate(2-) + phosphate <-> carbamoyl phosphate(2-) + L-aspartate(1-)  (intracellular)
   Genes: SAUSA300_1093

4. IMP:L-aspartate ligase (GDP-forming), EC 6.3.4.4
   H(+) + IMP(2-) + L-aspartate(1-) + GTP <-> 2 H(+) + GDP(2-) + N(6)-(1,2-dicarboxylatoethyl)-AMP(4-) + phosphate  (intracellular)
   Genes: SAUSA300_0017

5. N6-(1,2-dicarboxyethyl)AMP AMP-lyase (fumarate-forming), EC 4.3.2.2
   AMP + fumarate(2-) <-> N(6)-(1,2-dicarboxylatoethyl)-AMP(4-)  (intracellular)
   Genes: SAUSA300_1889

6. L-Asparagine amidohydrolase, EC 3.5.1.1, 3.5.1.38, 3.5.5.4
   NH4(+) + L-aspartate(1-) <-> L-asparagine zwitterion + H2O  (intracellular)
   Genes: SAUSA300_1368

7. L-aspartate:ammonia ligase (AMP-forming), EC 6.3.1.1, 6.3.5.4
   H(+) + diphosphate(3-) + AMP + L-asparagine zwitterion <-> NH4(+) + ATP + L-aspartate(1-)  (intracellular)
   Genes: SAUSA300_1368

8. L-Citrulline:L-aspartate ligase (AMP-forming), EC 6.3.4.5
   H(+) + diphosphate(3-) + AMP + (N(omega)-L-arginino)succinate(1-) <-> L-citrulline zwitterion + ATP + L-aspartate(1-)  (intracellular)
   Genes: SAUSA300_0864

9. L-aspartate:L-glutamine amido-ligase (AMP-forming), EC 6.3.5.4
   H2O + ATP + L-glutamine zwitterion + L-aspartate(1-) <-> H(+) + diphosphate(3-) + AMP + L-asparagine zwitterion + L-glutamate  (intracellular)
   Genes: SAUSA300_1368 or SAUSA300_0445 or SAUSA300_0446

10. L-Glutamate:NADP+ oxidoreductase (transaminating), EC 1.4.1.13
   H(+) + 2-oxoglutarate + L-glutamine zwitterion + NADPH <-> NADP(+) + 2 L-glutamate  (intracellular)
   Genes: SAUSA300_0445 or SAUSA300_0446 or SAUSA300_0861

11. L-glutamate:NAD+ oxidoreductase (transaminating), EC 1.4.1.14
   H(+) + NADH(2-) + 2-oxoglutarate + L-glutamine zwitterion <-> NAD(+) + 2 L-glutamate  (intracellular)
   Genes: SAUSA300_0445 or SAUSA300_0446 or SAUSA300_0861

12. L-glutamate:NAD+ oxidoreductase (deaminating), EC 1.4.1.2, 1.4.1.3, 1.4.1.4
   H2O + NAD(+) + L-glutamate <-> H(+) + NADH(2-) + NH4(+) + 2-oxoglutarate  (intracellular)
   Genes: SAUSA300_0861 or SAUSA300_0445 or SAUSA300_0446

13. 4-aminobutanoate:2-oxoglutarate aminotransferase, EC 2.6.1.19
   4-oxobutanoate + L-glutamate <-> 4-aminobutanoate + 2-oxoglutarate  (intracellular)
   Genes: SAUSA300_2539

14. 4-aminobutyrate transaminase (pyruvate dependent), EC 2.6.1.-, 2.6.1.96
   4-oxobutanoate + L-alanine zwitterion <-> 4-aminobutanoate + pyruvate  (intracellular)
   Genes: SAUSA300_2539

15. L-Alanine:NAD+ oxidoreductase (deaminating), EC 1.4.1.1
   H2O + L-alanine zwitterion + NAD(+) <-> H(+) + NADH(2-) + NH4(+) + pyruvate  (intracellular)
   Genes: SAUSA300_1331 or SAUSA300_1655

16. (S)-1-pyrroline-5-carboxylate:NAD+ oxidoreductase, EC 1.5.1.-, 1.5.1.12
   2 H2O + (S)-1-pyrroline-5-carboxylate + NAD(+) <-> H(+) + NADH(2-) + L-glutamate  (intracellular)
   Genes: SAUSA300_2491

17. L-Glutamate:ammonia ligase (ADP-forming), EC 6.3.1.2
   H(+) + L-glutamine zwitterion + ADP + phosphate <-> NH4(+) + ATP + L-glutamate  (intracellular)
   Genes: SAUSA300_1201

18. (S)-1-pyrroline-5-carboxylate:NADP+ oxidoreductase, EC 1.5.1.12
   2 H2O + (S)-1-pyrroline-5-carboxylate + NADP(+) <-> H(+) + NADPH + L-glutamate  (intracellular)
   Genes: SAUSA300_2491

19. L-glutamine:D-fructose-6-phosphate isomerase (deaminating), EC 2.6.1.16
   L-glutamine zwitterion + beta-D-fructofuranose 6-phosphate(2-) <-> 2-ammonio-2-deoxy-D-glucopyranose 6-phosphate(1-) + L-glutamate  (intracellular)
   Genes: SAUSA300_2104 or SAUSA300_0554 or SAUSA300_2157

20. L-Glutamine amidohydrolase, EC 1.4.1.13, 1.4.7.1, 3.5.1.2, 3.5.1.38, 4.3.3.6, 6.3.5.4, 6.3.5.5
   H2O + L-glutamine zwitterion <-> NH4(+) + L-glutamate  (intracellular)
   Genes: SAUSA300_1201

21. L-Glutamate:NADP+ oxidoreductase (deaminating), EC 1.4.1.13, 1.4.1.2, 1.4.1.3, 1.4.1.4
   H2O + NADP(+) + L-glutamate <-> H(+) + NH4(+) + 2-oxoglutarate + NADPH  (intracellular)
   Genes: SAUSA300_0445 or SAUSA300_0446 or SAUSA300_0861

22. L-Alanine:2-oxoglutarate aminotransferase, EC 2.6.1.2
   pyruvate + L-glutamate <-> 2-oxoglutarate + L-alanine zwitterion  (intracellular)
   Genes: SAUSA300_1331 or SAUSA300_1655

23. L-Alanine:glyoxylate aminotransferase, EC 2.6.1.44
   pyruvate + glycine <-> L-alanine zwitterion + glyoxylate  (intracellular)
   Genes: SAUSA300_1331 or SAUSA300_1655

24. L-alanine:oxaloacetate aminotransferase, EC 2.6.1.12
   pyruvate + L-aspartate(1-) <-> L-alanine zwitterion + oxaloacetate  (intracellular)
   Genes: SAUSA300_1331 or SAUSA300_1655

25. Carbon-dioxide:ammonia ligase (ADP-forming,carbamate-phosphorylating), EC 6.3.4.16
   3 H(+) + carbamoyl phosphate(2-) + 2 ADP + phosphate <-> CO(2) + NH4(+) + H2O + 2 ATP  (intracellular)
   Genes: SAUSA300_0061 or SAUSA300_1063 or SAUSA300_2567

26. 2-(Nomega-L-arginino)succinate arginine-lyase (fumarate-forming), EC 4.3.2.1
   L-argininium(1+) + fumarate(2-) <-> (N(omega)-L-arginino)succinate(1-)  (intracellular)
   Genes: SAUSA300_0863

Genes: SAUSA300_0972, SAUSA300_1889, SAUSA300_0017, SAUSA300_1095, SAUSA300_1096, SAUSA300_1093, SAUSA300_1368, SAUSA300_0864, SAUSA300_0863, SAUSA300_1331, SAUSA300_1655, SAUSA300_0445, SAUSA300_0446, SAUSA300_0861, SAUSA300_2539, SAUSA300_1201, SAUSA300_2491, SAUSA300_2104, SAUSA300_0554, SAUSA300_2157, SAUSA300_0061, SAUSA300_1063, SAUSA300_2567